Pathway: Fatty acid biosynthesis - Rhodococcus sp. M8-50
KEGG pathway rhos00061
Organism: Rhodococcus sp. M8-50 (Prokaryotes > Bacteria > Actinomycetota > Rhodococcus)
Projected from a reference pathway through KEGG orthologs, so not all of it need apply to this organism.
Only part of this genome's gene assignments is listed here.
Class: Metabolism > Lipid metabolism

## Reactions
* Acetoacetyl-[acp] <=> (3R)-3-Hydroxybutanoyl-[acyl-carrier protein]. (3R)-3-Hydroxybutanoyl-[acyl-carrier protein] + NADP+ <=> Acetoacetyl-[acp] + NADPH + H+ (R04533, EC 1.1.1.100). Catalysed by 3-oxoacyl-[acyl-carrier protein] reductase: QWW67_12510.
* 3-Oxohexanoyl-[acp] <=> (3R)-3-Hydroxyhexanoyl-[acyl-carrier protein]. (3R)-3-Hydroxyhexanoyl-[acyl-carrier protein] + NADP+ <=> 3-Oxohexanoyl-[acp] + NADPH + H+ (R04953, EC 1.1.1.100). Catalysed by 3-oxoacyl-[acyl-carrier protein] reductase: QWW67_12510.
* 3-Oxooctanoyl-[acp] <=> (3R)-3-Hydroxyoctanoyl-[acyl-carrier protein]. (3R)-3-Hydroxyoctanoyl-[acyl-carrier protein] + NADP+ <=> 3-Oxooctanoyl-[acp] + NADPH + H+ (R04536, EC 1.1.1.100). Catalysed by 3-oxoacyl-[acyl-carrier protein] reductase: QWW67_12510.
* 3-Oxodecanoyl-[acp] <=> (3R)-3-Hydroxydecanoyl-[acyl-carrier protein]. (3R)-3-Hydroxydecanoyl-[acyl-carrier protein] + NADP+ <=> 3-Oxodecanoyl-[acp] + NADPH (R04534, EC 1.1.1.100). Catalysed by 3-oxoacyl-[acyl-carrier protein] reductase: QWW67_12510.
* 3-Oxododecanoyl-[acp] <=> (3R)-3-Hydroxydodecanoyl-[acyl-carrier protein]. (3R)-3-Hydroxydodecanoyl-[acyl-carrier protein] + NADP+ <=> 3-Oxododecanoyl-[acp] + NADPH + H+ (R04964, EC 1.1.1.100). Catalysed by 3-oxoacyl-[acyl-carrier protein] reductase: QWW67_12510.
* 3-Oxotetradecanoyl-[acp] <=> (3R)-3-Hydroxytetradecanoyl-[acyl-carrier protein]. (3R)-3-Hydroxytetradecanoyl-[acyl-carrier protein] + NADP+ <=> 3-Oxotetradecanoyl-[acp] + NADPH + H+ (R04566, EC 1.1.1.100). Catalysed by 3-oxoacyl-[acyl-carrier protein] reductase: QWW67_12510.
* 3-Oxohexadecanoyl-[acp] <=> (3R)-3-Hydroxypalmitoyl-[acyl-carrier protein]. (3R)-3-Hydroxypalmitoyl-[acyl-carrier protein] + NADP+ <=> 3-Oxohexadecanoyl-[acp] + NADPH + H+ (R04543, EC 1.1.1.100). Catalysed by 3-oxoacyl-[acyl-carrier protein] reductase: QWW67_12510.
* Acetyl-CoA <=> Malonyl-CoA. ATP + Acetyl-CoA + HCO3- <=> ADP + Orthophosphate + Malonyl-CoA (R00742, EC 6.4.1.2). Catalysed by acetyl-CoA/propionyl-CoA/long-chain acyl-CoA carboxylase, biotin carboxylase, biotin carboxyl carrier protein: QWW67_07140.
* Hexadecanoic acid => Palmitoyl-CoA. ATP + Hexadecanoic acid + CoA <=> AMP + Palmitoyl-CoA + Diphosphate (R01280, EC 6.2.1.3). Catalysed by long-chain-fatty-acid---CoA ligase: QWW67_05515, QWW67_25680, QWW67_27655.
* 3-Oxoacyl-[acyl-carrier protein] <=> (3R)-3-Hydroxyacyl-[acyl-carrier protein]. (3R)-3-Hydroxyacyl-[acyl-carrier protein] + NADP+ <=> 3-Oxoacyl-[acyl-carrier protein] + NADPH + H+ (R02767, EC 1.1.1.100). Catalysed by 3-oxoacyl-[acyl-carrier protein] reductase: QWW67_12510.
* 3-Oxostearoyl-[acp] <=> (3R)-3-Hydroxyoctadecanoyl-[acyl-carrier protein]. 3-Oxostearoyl-[acp] + NADPH + H+ <=> (3R)-3-Hydroxyoctadecanoyl-[acyl-carrier protein] + NADP+ (R07763, EC 1.1.1.100). Catalysed by 3-oxoacyl-[acyl-carrier protein] reductase: QWW67_12510.
* Octadecanoyl-[acyl-carrier protein] => Oleoyl-[acyl-carrier protein]. Octadecanoyl-[acyl-carrier protein] + 2 Reduced ferredoxin + Oxygen + 2 H+ <=> Oleoyl-[acyl-carrier protein] + 2 Oxidized ferredoxin + 2 H2O (R03370, EC 1.14.19.2). Catalysed by acyl-[acyl-carrier protein] desaturase: QWW67_24225.
* Hexadecanoyl-[acp] => Hexadecenoyl-[acyl-carrier protein]. Hexadecanoyl-[acp] + 2 Reduced ferredoxin + Oxygen + 2 H+ <=> Hexadecenoyl-[acyl-carrier protein] + 2 Oxidized ferredoxin + 2 H2O (R08161, EC 1.14.19.2). Catalysed by acyl-[acyl-carrier protein] desaturase: QWW67_24225.
* Long-chain fatty acid => Long-chain acyl-CoA. ATP + Long-chain fatty acid + CoA <=> AMP + Diphosphate + Long-chain acyl-CoA (R00390, EC 6.2.1.3). Catalysed by long-chain-fatty-acid---CoA ligase: QWW67_05515, QWW67_25680, QWW67_27655.

## Modules complete in this genome
* beta-Oxidation, acyl-CoA synthesis (M00086)
* Fatty acid biosynthesis, elongation (M00083)
